# Cardiolipin Biosynthesis CL(10:0/i-13:0/16:0/19:0) (PW182375)

Organism: Homo sapiens
Category: Metabolic

## Description
Cardiolipin (CL) is an important component of the inner mitochondrial membrane where it constitutes about 20% of the total lipid composition. It is essential for the optimal function of numerous enzymes that are involved in mitochondrial energy metabolism (Wikipedia). Cardiolipin biosynthesis occurs mainly in the mitochondria, but there also exists an alternative synthesis route for CDP-diacylglycerol that takes place in the endoplasmic reticulum. This second route may supplement this pathway. All membrane-localized enzymes are coloured dark green in the image. First, dihydroxyacetone phosphate (or glycerone phosphate) from glycolysis is used by the cytosolic enzyme glycerol-3-phosphate dehydrogenase [NAD(+)] to synthesize sn-glycerol 3-phosphate. Second, the mitochondrial outer membrane enzyme glycerol-3-phosphate acyltransferase esterifies an acyl-group to the sn-1 position of sn-glycerol 3-phosphate to form 1-acyl-sn-glycerol 3-phosphate (lysophosphatidic acid or LPA). Third, the enzyme 1-acyl-sn-glycerol-3-phosphate acyltransferase converts LPA into phosphatidic acid (PA or 1,2-diacyl-sn-glycerol 3-phosphate) by esterifying an acyl-group to the sn-2 position of the glycerol backbone. PA is then transferred to the inner mitochondrial membrane to continue cardiolipin synthesis. Fourth, magnesium-dependent phosphatidate cytidylyltransferase catalyzes the conversion of PA into CDP-diacylglycerol. Fifth, CDP-diacylglycerol--glycerol-3-phosphate 3-phosphatidyltransferase synthesizes phosphatidylglycerophosphate (PGP). Sixth, phosphatidylglycerophosphatase and protein-tyrosine phosphatase dephosphorylates PGP to form phosphatidylglycerol (PG). Last, cardiolipin synthase catalyzes the synthesis of cardiolipin by transferring a phosphatidyl group from a second CDP-diacylglycerol to PG. It requires a divalent metal cation cofactor.

## Proteins
Glycerol-3-phosphate dehydrogenase [NAD(+)], cytoplasmic (GPD1, P21695); 1-Acyl-sn-glycerol-3-phosphate acyltransferase epsilon (AGPAT5, Q9NUQ2); Phosphatidate cytidylyltransferase 2 (CDS2, O95674); CDP-diacylglycerol--glycerol-3-phosphate 3-phosphatidyltransferase, mitochondrial (PGS1, Q32NB8); Phosphatidylglycerophosphatase and protein-tyrosine phosphatase 1 (PTPMT1, Q8WUK0); Cardiolipin synthase (CRLS1, Q9UJA2); Glycerol-3-phosphate acyltransferase

## Genes in the diagram
GPAM

## Metabolites
Coenzyme A; Cytidine monophosphate; Cytidine triphosphate; Decanoyl-CoA; Dihydroxyacetone phosphate; Glycerol 3-phosphate; Hydrogen Ion; Isotridecanoyl-CoA; LysoPA(10:0/0:0); NAD; NADH; PA(10:0/i-13:0); PG(16:0/16:0); Phosphate; Pyrophosphate; Water

## Reactions among these elements
1. Dihydroxyacetone phosphate + NADH => Glycerol 3-phosphate + NAD; catalysed by Glycerol-3-phosphate dehydrogenase [NAD(+)], cytoplasmic (GPD1)
2. Decanoyl-CoA + Glycerol 3-phosphate => Coenzyme A + LysoPA(10:0/0:0); catalysed by Glycerol-3-phosphate acyltransferase (GPAM), glycerol-3-phosphate acyltransferase
3. LysoPA(10:0/0:0) + Isotridecanoyl-CoA => Coenzyme A + PA(10:0/i-13:0); catalysed by 1-Acyl-sn-glycerol-3-phosphate acyltransferase epsilon

## References
PMID 16678169, PMID 21173190, PMID 22409430, PMID 18238778